Lactobacillus plantarum strain PS128 (Tjmoutinho/Lactobacillus): Glyoxylate and dicarboxylate metabolism
Organism: Lactiplantibacillus plantarum
7 reactions and 7 genes.
The model file names no subsystems; reactions are grouped by the subsystem or pathway that their identifiers have in BiGG, VMH, KEGG or MetaCyc, so a group may be only a fragment of its pathway.

reaction | equation | compartment | EC | gene rule | PMID
rxn01280_c: (R)-Glycerate:NAD+ oxidoreductase | NAD + Glycerate <-> NADH + H+ + Tartronate semialdehyde | cytosol | 1.1.1.60 | 1590_._148_._peg_._2597 or 1590_._148_._peg_._2597 | -
rxn01281_c: (R)-Glycerate:NADP+ oxidoreductase | NADP + Glycerate <-> NADPH + H+ + Tartronate semialdehyde | cytosol | 1.1.1.60 | 1590_._148_._peg_._2597 or 1590_._148_._peg_._2597 | -
rxn00245_c: (R,R)-tartrate hydro-lyase (oxaloacetate-forming) | Tartrate -> H2O + Oxaloacetate | cytosol | 4.2.1.32 | 1590_._148_._peg_._1105 or 1590_._148_._peg_._1104 | -
rxn00324_c: Glycolate:NADP+ oxidoreductase | NADP + Glycolate <-> NADPH + Glyoxalate + H+ | cytosol | 1.1.1.26, 1.1.1.79 | 1590_._148_._peg_._1371 and 1590_._148_._peg_._1371 | -
rxn00512_c: Glycolate:NAD+ oxidoreductase | NAD + Glycolate <-> NADH + Glyoxalate + H+ | cytosol | 1.1.1.26, 1.1.1.29, 1.1.99.14 | (1590_._148_._peg_._1371 and 1590_._148_._peg_._1371) or 1590_._148_._peg_._1371 | -
rxn00908_c: glycine synthase | NAD + Glycine + Tetrahydrofolate <-> NADH + CO2 + NH3 + 5-10-Methylenetetrahydrofolate | cytosol | 1.4.4.2, 1.8.1.4, 2.1.2.10 | 1590_._148_._peg_._2735 | -
rxn01014_c: hydroxypyruvate carboxy-lyase (glycolaldehyde-forming) | H+ + Hydroxypyruvate <-> CO2 + Glycolaldehyde | cytosol | 4.1.1.40 | 1590_._148_._peg_._2849 or 1590_._148_._peg_._3083 | -

Genes: 1590_._148_._peg_._2597, 1590_._148_._peg_._1105, 1590_._148_._peg_._1104, 1590_._148_._peg_._1371, 1590_._148_._peg_._2735, 1590_._148_._peg_._2849, 1590_._148_._peg_._3083